Pathway: Pyruvate metabolism - Melissococcus plutonius DAT561
KEGG pathway mpx00620
Organism: Melissococcus plutonius DAT561 (Prokaryotes > Bacteria > Bacilli > Melissococcus)
The steps and any description are KEGG's general ones. This genome's genes are matched to them by orthology.
Class: Metabolism > Carbohydrate metabolism

[Pyruvate oxidation, pyruvate => acetyl-CoA (module M00307, complete in this genome)]
1. Pyruvate + Thiamin diphosphate => 2-(alpha-Hydroxyethyl)thiamine diphosphate. Pyruvate + Thiamin diphosphate <=> 2-(alpha-Hydroxyethyl)thiamine diphosphate + CO2 (R00014, EC 1.2.4.1). Catalysed by pyruvate dehydrogenase E1 component subunit alpha: MPD5_0998; pyruvate dehydrogenase E1 component subunit beta: MPD5_0997.
2. 2-(alpha-Hydroxyethyl)thiamine diphosphate + Enzyme N6-(lipoyl)lysine <=> [Dihydrolipoyllysine-residue acetyltransferase] S-acetyldihydrolipoyllysine + Thiamin diphosphate (R03270, EC 1.2.4.1). Catalysed by pyruvate dehydrogenase E1 component subunit alpha: MPD5_0998; pyruvate dehydrogenase E1 component subunit beta: MPD5_0997.
3. [Dihydrolipoyllysine-residue acetyltransferase] S-acetyldihydrolipoyllysine <=> Acetyl-CoA + Enzyme N6-(dihydrolipoyl)lysine. Acetyl-CoA + Enzyme N6-(dihydrolipoyl)lysine <=> CoA + [Dihydrolipoyllysine-residue acetyltransferase] S-acetyldihydrolipoyllysine (R02569, EC 2.3.1.12). Catalysed by pyruvate dehydrogenase E2 component (dihydrolipoyllysine-residue acetyltransferase): MPD5_0996.
  Alternative to steps 1-3: Pyruvate => Acetyl-CoA. Pyruvate + CoA + NAD+ <=> Acetyl-CoA + CO2 + NADH + H+ (R00209, EC 1.2.1.104). Catalysed by pyruvate dehydrogenase E1 component subunit alpha: MPD5_0998; pyruvate dehydrogenase E1 component subunit beta: MPD5_0997; dihydrolipoyl dehydrogenase: MPD5_0995; pyruvate dehydrogenase E2 component (dihydrolipoyllysine-residue acetyltransferase): MPD5_0996. Alternatively: 2 Reduced ferredoxin + Acetyl-CoA + CO2 + 2 H+ <=> 2 Oxidized ferredoxin + Pyruvate + CoA (R01196, EC 1.2.7.1). Catalysed by pyruvate-ferredoxin/flavodoxin oxidoreductase: MPD5_1105. Alternatively: Pyruvate + CoA + Oxidized flavodoxin <=> Acetyl-CoA + CO2 + Reduced flavodoxin (R10866, EC 1.2.8.1). Catalysed by pyruvate-ferredoxin/flavodoxin oxidoreductase: MPD5_1105.
4. Enzyme N6-(dihydrolipoyl)lysine <=> Enzyme N6-(lipoyl)lysine. Enzyme N6-(dihydrolipoyl)lysine + NAD+ <=> Enzyme N6-(lipoyl)lysine + NADH + H+ (R07618, EC 1.8.1.4). Catalysed by dihydrolipoyl dehydrogenase: MPD5_0995.

[Phosphate acetyltransferase-acetate kinase pathway, acetyl-CoA => acetate (module M00579, complete in this genome)]
1. Acetyl-CoA <=> Acetyl phosphate. Acetyl-CoA + Orthophosphate <=> CoA + Acetyl phosphate (R00230, EC 2.3.1.8). Catalysed by phosphate acetyltransferase: MPD5_1203.
2. Acetyl phosphate <=> Acetate. ATP + Acetate <=> ADP + Acetyl phosphate (R00315, EC 2.7.2.1). Catalysed by acetate kinase: MPD5_0574.

[Further reactions]
  Pyruvate => Acetyl phosphate. Pyruvate + Orthophosphate + Oxygen <=> Acetyl phosphate + Hydrogen peroxide + CO2 (R00207, EC 1.2.3.3). Catalysed by pyruvate oxidase: MPD5_0762.
  Acetyl phosphate => Acetate. Acetyl phosphate + H2O <=> Acetate + Orthophosphate (R00317, EC 3.6.1.7). Catalysed by acylphosphatase: MPD5_0733.
  Acetyl-CoA + Formate <=> Pyruvate. Acetyl-CoA + Formate <=> CoA + Pyruvate (R00212, EC 2.3.1.54). Catalysed by formate C-acetyltransferase: MPD5_0838.
  (S)-Malate <=> Pyruvate. (S)-Malate + NAD+ <=> Pyruvate + CO2 + NADH + H+ (R00214, EC 1.1.1.38). Catalysed by malate dehydrogenase (oxaloacetate-decarboxylating): MPD5_1778.
  Acetyl-CoA => Malonyl-CoA. ATP + Acetyl-CoA + HCO3- <=> ADP + Orthophosphate + Malonyl-CoA (R00742, EC 6.4.1.2). Catalysed by acetyl-CoA carboxylase, biotin carboxylase subunit: MPD5_1340; acetyl-CoA carboxylase carboxyl transferase subunit alpha: MPD5_1338; acetyl-CoA carboxylase carboxyl transferase subunit beta: MPD5_1339; acetyl-CoA carboxylase biotin carboxyl carrier protein: MPD5_1342.
  (S)-Lactate <=> Pyruvate. (S)-Lactate + NAD+ <=> Pyruvate + NADH + H+ (R00703, EC 1.1.1.27). Catalysed by L-lactate dehydrogenase: MPD5_0242.
  Acetaldehyde <=> Acetyl-CoA. Acetaldehyde + CoA + NAD+ <=> Acetyl-CoA + NADH + H+ (R00228, EC 1.2.1.10). Catalysed by acetaldehyde dehydrogenase / alcohol dehydrogenase: MPD5_1237.
  Ethanol <=> Acetaldehyde. Ethanol + NAD+ <=> Acetaldehyde + NADH + H+ (R00754, EC 1.1.1.1). Catalysed by acetaldehyde dehydrogenase / alcohol dehydrogenase: MPD5_1237; alcohol dehydrogenase, propanol-preferring: MPD5_0086.
  (R)-S-Lactoylglutathione => (R)-Lactate. (R)-S-Lactoylglutathione + H2O <=> Glutathione + (R)-Lactate (R01736, EC 3.1.2.6). Catalysed by hydroxyacylglutathione hydrolase: MPD5_0710.
  Methylglyoxal <=> (S)-Lactaldehyde. (S)-Lactaldehyde + NADP+ <=> Methylglyoxal + NADPH + H+ (R02260, EC 1.1.1.283). Catalysed by methylglyoxal/glyoxal reductase: MPD5_0938.
  (R)-S-Lactoylglutathione <=> Methylglyoxal. (R)-S-Lactoylglutathione <=> Glutathione + Methylglyoxal (R02530, EC 4.4.1.5). Catalysed by lactoylglutathione lyase: MPD5_0937.

[Compounds on the reference map, across all species]
Pyruvate; Acetyl-CoA; Acetate; Oxaloacetate; Succinate; Formate; Thiamin diphosphate; Phosphoenolpyruvate; Malonyl-CoA; Acetaldehyde; Fumarate; (S)-Malate; (S)-Lactate; Acetyl phosphate; (R)-Lactate; Acetoacetyl-CoA; (S)-Lactaldehyde; Ethanol; Methylglyoxal; (R)-Lactaldehyde; (R)-2-Hydroxybutane-1,2,4-tricarboxylate; (R)-2-Ethylmalate; alpha-Isopropylmalate; Acetylenedicarboxylate; (R)-S-Lactoylglutathione; 2-Hydroxyethylenedicarboxylate; 2-(alpha-Hydroxyethyl)thiamine diphosphate; Acetyl adenylate; 2-Propylmalate; Enzyme N6-(lipoyl)lysine; Enzyme N6-(dihydrolipoyl)lysine; [Dihydrolipoyllysine-residue acetyltransferase] S-acetyldihydrolipoyllysine

[Modules complete in this genome]
  Phosphate acetyltransferase-acetate kinase pathway, acetyl-CoA => acetate (M00579)
  Pyruvate oxidation, pyruvate => acetyl-CoA (M00307)

[Related pathways]
  Glycolysis / Gluconeogenesis; Citrate cycle (TCA cycle); Fatty acid biosynthesis; Alanine, aspartate and glutamate metabolism; Glycine, serine and threonine metabolism; Lysine biosynthesis; Glyoxylate and dicarboxylate metabolism; Propanoate metabolism; Butanoate metabolism; Nicotinate and nicotinamide metabolism
